One subsystem of BiGGr 1045010_15, a genome-scale metabolic model of Escherichia coli O157 (genome 1045010.15): 26 reactions and 21 genes.
The model file names no subsystems; reactions are grouped by the subsystem or pathway that their identifiers have in BiGG, VMH, KEGG or MetaCyc, so a group may be only a fragment of its pathway.

- (S)-dihydroorotate + water ⇌ N-carbamoyl-L-aspartate(2-) + hydron in the cytosol. dihydroorotase (EC 3.5.2.3), encoded by PEGABIJF_03420.
- hydron + orotidine 5'-phosphate(3-) → carbon dioxide + uridine 5'-monophosphate(2-) in the cytosol. orotidine-5'-phosphate decarboxylase (EC 4.1.1.23), encoded by PEGABIJF_03030.
- guanosine 5'-monophosphate(2-) + 2 hydron + NADPH(4-) → IMP(2-) + NADP(3-) + ammonium in the cytosol. GMP reductase (EC 1.7.1.7), encoded by PEGABIJF_04624.
- water + IMP(2-) ⇌ 5-formamido-1-(5-phospho-D-ribosyl)imidazole-4-carboxamide(2-) in the cytosol. IMP cyclohydrolase (EC 2.1.2.3, 3.5.4.10), encoded by PEGABIJF_05133.
- (6R)-10-formyltetrahydrofolate(2-) + 5-amino-1-(5-phospho-D-ribosyl)imidazole-4-carboxamide(2-) ⇌ 5-formamido-1-(5-phospho-D-ribosyl)imidazole-4-carboxamide(2-) + (6S)-5,6,7,8-tetrahydrofolate(2-) in the cytosol. phosphoribosylaminoimidazolecarboxamide formyltransferase (EC 2.1.2.3), encoded by PEGABIJF_05133.
- (6R)-10-formyltetrahydrofolate(2-) + N(1)-(5-phospho-beta-D-ribosyl)glycinamide(1-) ⇌ N(2)-formyl-N(1)-(5-phospho-beta-D-ribosyl)glycinamide(2-) + hydron + (6S)-5,6,7,8-tetrahydrofolate(2-) in the cytosol. phosphoribosylglycinamide formyltransferase (EC 2.1.2.2), encoded by PEGABIJF_01387.
- ATP(4-) + N(2)-formyl-N(1)-(5-phospho-beta-D-ribosyl)glycinamide(2-) + L-glutamine + water → ADP(3-) + 2-formamido-N(1)-(5-O-phosphonato-beta-D-ribosyl)acetamidine + L-glutamate(1-) + hydron + hydrogenphosphate in the cytosol. phosphoribosylformylglycinamidine synthase (EC 6.3.5.3), encoded by PEGABIJF_01324.
- ATP(4-) + glycine + 5-phospho-beta-D-ribosylaminium(1-) ⇌ ADP(3-) + N(1)-(5-phospho-beta-D-ribosyl)glycinamide(1-) + hydron + hydrogenphosphate in the cytosol. phosphoribosylglycinamide synthase (EC 6.3.4.13), encoded by PEGABIJF_05134.
- ATP(4-) + formate + N(1)-(5-phospho-beta-D-ribosyl)glycinamide(1-) → ADP(3-) + N(2)-formyl-N(1)-(5-phospho-beta-D-ribosyl)glycinamide(2-) + hydron + hydrogenphosphate in the cytosol. GAR transformylase-T (EC 2.1.2, 2.1.2.-), encoded by PEGABIJF_02384.
- water + IMP(2-) + NAD(1-) → hydron + NADH(2-) + 5'-xanthylate(2-) in the cytosol. IMP dehydrogenase (EC 1.1.1.205), encoded by PEGABIJF_01378.
- ATP(4-) + L-glutamine + water + 5'-xanthylate(2-) → adenosine 5'-monophosphate(2-) + L-glutamate(1-) + guanosine 5'-monophosphate(2-) + 2 hydron + diphosphate(3-) in the cytosol. GMP synthase (EC 6.3.5.2), encoded by PEGABIJF_01379.
- N(6)-(1,2-dicarboxylatoethyl)-AMP(4-) ⇌ adenosine 5'-monophosphate(2-) + fumarate(2-) in the cytosol. adenylsuccinate lyase (EC 4.3.2.2), encoded by PEGABIJF_03272.
- SAICAR(4-) ⇌ 5-amino-1-(5-phospho-D-ribosyl)imidazole-4-carboxamide(2-) + fumarate(2-) in the cytosol. adenylosuccinate lyase (EC 4.3.2.2), encoded by PEGABIJF_03272.
- (S)-dihydroorotate + fumarate(2-) → orotate + succinate(2-) in the cytosol. Fumarate dependent DHORD (EC 1.3.98.1), no gene assigned.
- orotidine 5'-phosphate(3-) + diphosphate(3-) ⇌ orotate + 5-O-phosphonato-alpha-D-ribofuranosyl diphosphate(5-) in the cytosol. orotate phosphoribosyltransferase (EC 2.4.2.10), encoded by PEGABIJF_00201.
- L-glutamine + water + 5-O-phosphonato-alpha-D-ribofuranosyl diphosphate(5-) → L-glutamate(1-) + diphosphate(3-) + 5-phospho-beta-D-ribosylaminium(1-) in the cytosol. glutamine phosphoribosyldiphosphate amidotransferase (EC 2.4.2.14), encoded by PEGABIJF_01631.
- ATP(4-) + ammonium + 5'-xanthylate(2-) → adenosine 5'-monophosphate(2-) + guanosine 5'-monophosphate(2-) + 2 hydron + diphosphate(3-) in the cytosol. GMP synthase (EC 6.3.5.2), encoded by PEGABIJF_01379.
- L-aspartate(1-) + GTP(4-) + IMP(2-) → N(6)-(1,2-dicarboxylatoethyl)-AMP(4-) + GDP(3-) + 2 hydron + hydrogenphosphate in the cytosol. adenylosuccinate synthase (EC 6.3.4.4), encoded by PEGABIJF_04933.
- (S)-dihydroorotate + menaquinone-8 → menaquinol-8 + orotate in the cytosol. dihydroorotic acid (menaquinone-8), encoded by PEGABIJF_03722.
- 5-amino-1-(5-phosphonato-D-ribosyl)imidazole-4-carboxylate ⇌ 5-carboxylatoamino-1-(5-O-phosphonato-D-ribosyl)imidazole(3-) in the cytosol. phosphoribosylaminoimidazole carboxylase (mutase rxn) (EC 5.4.99.18), encoded by PEGABIJF_04228.
- (S)-dihydroorotate + ubiquinone-8 → orotate + ubiquinol-8 in the cytosol. dihydoorotic acid dehydrogenase (quinone8), encoded by PEGABIJF_03722.
- ATP(4-) + L-glutamine + water + UTP(4-) → ADP(3-) + CTP(4-) + L-glutamate(1-) + 2 hydron + hydrogenphosphate in the cytosol. CTP synthase (glutamine) (EC 6.3.4.2), encoded by PEGABIJF_01099.
- 5-amino-1-(5-phosphonato-D-ribosyl)imidazole-4-carboxylate + L-aspartate(1-) + ATP(4-) → SAICAR(4-) + ADP(3-) + hydron + hydrogenphosphate in the cytosol. phosphoribosylaminoimidazolesuccinocarboxamide synthase (EC 6.3.2.6), encoded by PEGABIJF_01412.
- D-ribofuranose 5-phosphate(2-) + uracil ⇌ water + pseudouridine 5'-phosphate(2-) in the cytosol. yUMP synthetase, encoded by PEGABIJF_01773.
- ATP(4-) + pseudouridine → ADP(3-) + hydron + pseudouridine 5'-phosphate(2-) in the cytosol. pseudouridine kinase, encoded by PEGABIJF_01772.
- N(epsilon)-(5'-guanylyl)-N(alpha)-acetyl-L-lysine methyl ester(1-) + water → guanosine 5'-monophosphate(2-) + N(alpha)-acetyl-L-lysine methyl ester(1+) in the cytosol. Purine Nucleoside Phorphoramidase, encoded by PEGABIJF_03380.

Subsystem: Purine and Pyrimidine Biosynthesis